One subsystem of AGORA2 Escherichia coli NE1487, a genome-scale metabolic model of Escherichia coli NE1487, version 2.01: 37 reactions and 41 genes.

- 2-Aryl-2-methylmalonate + H+ <-> 2-Arylpropionate + CO2 in the cytosol. 2-Aryl-2-methylmalonate carboxy-lyase, encoded by WP_001283490.1 or BF01_RS09150.
- Aldophosphamide + H+ + NADH <-> Alcophosphamide + NAD+ in the cytosol. alcophosphamide:NAD+ oxidoreductase, encoded by BF01_RS03310 or BF01_RS22305 or BF01_RS24825 or BF01_RS15935 or BF01_RS14400.
- H2O + NAD+ + o-Formylbenzoic acid <-> 2 H+ + NADH + Phthalate in the cytosol. 2-carboxybenzaldehyde dehydrogenase, encoded by WP_000799956.1 or BF01_RS04240.
- Cyclohexylamine + H2O + O2 -> Cyclohexanone + Hydrogen peroxide + Ammonium in the cytosol. Cyclohexylamine:oxygen oxidoreductase (deaminating), encoded by BF01_RS08185 or WP_001094279.1.
- (1-Hydroxycyclohexan-1-yl)acetyl-CoA <-> Acetyl-CoA + Cyclohexanone + H+ in the cytosol. (1-Hydroxycyclohexan-1-yl)acetyl-CoA cyclohexanone-lyase, encoded by BF01_RS22170 or WP_001013510.1.
- 6-Oxohexanoate + H+ <-> Cyclohexan-1,2-dione + H2O in the cytosol. cyclohexane-1,2-dione acylhydrolase (decyclizing), encoded by BF01_RS10240.
- cis-2-Chlorodienelactone <-> trans-2-Chlorodienelactone in the cytosol. cis-2-Chloro-4-carboxymethylenebut-2-en-1,4-olide cis-trans-isomerase, encoded by BF01_RS10245 or WP_001303591.1.
- cis-3-Chloro-2-propene-1-ol + NAD+ <-> cis-3-Chloroallyl aldehyde + H+ + NADH in the cytosol. cis-3-Chloro-2-propene-1-ol:NAD+ oxidoreductase, encoded by BF01_RS03310 or BF01_RS22305 or BF01_RS15935 or BF01_RS14400 or BF01_RS24825.
- Cephalosporin C + H2O <-> Acetate + Deacetylcephalosporin C + H+ in the cytosol. Cephalosporin-C acetylhdrolase, encoded by WP_072141217.1.
- Dichloromethane + H2O <-> 2 Hydrochloric Acid + formaldehyde in the cytosol. Dichloromethane chloride-lyase (chloride-hydrolysing), encoded by WP_000281680.1 or BF01_RS02090 or BF01_RS05930.
- formaldehyde + Mycothiol + NAD+ <-> H+ + NADH + S-Formylmycothiol in the cytosol. formaldehyde:NAD+ oxidoreductase (mycothiol-formylating), encoded by BF01_RS04240 or WP_000799956.1.
- 5,6-Dihydro-5-fluorouracil + H2O <-> alpha-Fluoro-beta-ureidopropionic acid + H+ in the cytosol. 5,6-dihydro-5-fluorouracil amidohydrolase, encoded by BF01_RS00275.
- 5-Deoxy-5-fluorocytidine + H2O + H+ <-> 5-Deoxy-5-fluorouridine + Ammonium in the cytosol. 5-deoxy-5-fluorocytidine aminohydrolase, encoded by BF01_RS21285.
- H2O + N-Formimino-L-aspartate <-> N-Formyl-L-aspartate + Ammonium in the cytosol. N-Formimino-L-aspartate iminohydrolase, encoded by BF01_RS21350.
- 5-Fluorodeoxyuridine + ATP <-> 5-Fluorodeoxyuridine monophosphate + ADP in the cytosol. ATP:5-fluorodeoxyuridine 5-phosphotransferase, encoded by WP_001173673.1.
- 5-Fluorouridine + ATP <-> 5-Fluorouridine monophosphate + ADP in the cytosol. ATP:5-fluorouridine 5-phosphotransferase, encoded by WP_000808390.1 or BF01_RS07190.
- 5-Fluorouracil + H+ + 5-Phospho-alpha-D-ribose 1-diphosphate <-> 5-Fluorouridine monophosphate + Diphosphate in the cytosol. 5-fluorouridine monophosphate:diphosphate phospho-alpha-D-ribosyl-transferase, encoded by BF01_RS09420 or WP_000334221.1.
- ATP + Guanidinoethyl methyl phosphate <-> ADP + H+ + N-Phosphoguanidinoethyl methyl phosphate in the cytosol. ATP:guanidinoethyyl-methyl-phosphate phosphotransferase, encoded by BF01_RS08565 or WP_000529576.1.
- 3-Hydroxyaminophenol <-> Aminohydroquinone in the cytosol. 3-(hydroxyamino)phenol hydroxymutase, encoded by WP_010904532.1.
- 4-Hydroxybenzoylformate + H+ <-> 4-Hydroxybenzaldehyde (iJN746) + CO2 in the cytosol. 4-Hydroxybenzoylformate carboxy-lyase, encoded by BF01_RS12505.
- Chloral Hydrate + H+ + NADH -> Trichloroethanol + H2O + NAD+ in the cytosol. Trichloroethanol:NAD+ Oxidoreductase (EC 1.1.1.1), encoded by BF01_RS22305 or BF01_RS03310 or BF01_RS24825 or BF01_RS14400 or BF01_RS15935. KEGG R07105.
- 2-Hydroxy-4-hydroxymethyl-benzaldehyde + H2O + NAD+ <-> 4-Hydroxymethylsalicylate + 2 H+ + NADH in the cytosol. 4-Hydroxymethylsalicylaldehyde: NAD+ Oxidoreductase, encoded by BF01_RS04240 or WP_000799956.1.
- 1-Hydroxy-2-naphthaldehyde + H2O + NAD+ <-> 1-Hydroxy-2-naphthoate + 2 H+ + NADH in the cytosol. 1-Hydroxy-2-naphthaldehyde: NAD+ Oxidoreductase, encoded by WP_000799956.1 or BF01_RS04240.
- 6-Oxo-2-hydroxycyclohexane-1-carboxyl-CoA + H2O <-> 3-Hydroxypimelyl-CoA + H+ in the cytosol. 2-hydroxy-6-oxocyclohexane-1-carbonyl-CoA hydrolase (decyclizing), encoded by WP_000419031.1 or BF01_RS22155 or BF01_RS10155.
- 4-Hydroxy-5-phenyltetrahydro-1,3-oxazin-2-one + NAD+ <-> 5-Phenyl-1,3-oxazinane-2,4-dione + H+ + NADH in the cytosol. 4-hydroxy-5-phenyltetrahydro-1,3-oxazin-2-one:NAD+ oxidoreductase, encoded by BF01_RS03310 or BF01_RS22305 or BF01_RS14400 or BF01_RS15935 or BF01_RS24825.
- 3-Isopropylbut-3-enoyl-CoA + H2O <-> 3-Isopropylbut-3-enoic acid + CoA + 2 H+ in the cytosol. 3-Isopropylbut-3-enoyl-CoA thioesterase, encoded by WP_000419031.1 or BF01_RS22155 or BF01_RS10155.
- 2-Oxocyclohexane-1-carbonyl-CoA + H2O <-> 2 H+ + Pimeloyl-CoA in the cytosol. 2-Ketocyclohexane-1-carboxyl-CoA Hydrolase, encoded by WP_000419031.1 or BF01_RS22155 or BF01_RS10155.
- ATP + Deoxy-5-methylcytidylate <-> 5-Methyldeoxycytidine diphosphate + ADP in the cytosol. ATP:5-methyldeoxycytidine-5-phosphate phosphotransferase, encoded by WP_000224573.1.
- H2O + 2-Hydroxy-3-methylbenzaldehyde + NAD+ <-> 3-Methylsalicylate + 2 H+ + NADH in the cytosol. 3-Methylsalicylaldehyde: NAD+ Oxidoreductase, encoded by WP_000799956.1 or BF01_RS04240.
- 1-Naphthaldehyde + H2O + NAD+ <-> alpha-Naphthoic acid + 2 H+ + NADH in the cytosol. 1-Naphthaldehyde: NAD+ Oxidoreductase, encoded by WP_000799956.1 or BF01_RS04240.
- 2-Naphthaldehyde + H2O + NAD+ <-> beta-Naphthoic acid + 2 H+ + NADH in the cytosol. 2-Naphthaldehyde: NAD+ Oxidoreductase, encoded by WP_000799956.1 or BF01_RS04240.
- H2O + Penicillin <-> H+ + Penicilloic acid in the cytosol. Penicillin hydrolase, encoded by BF01_RS00275.
- H2O + Penicillin G -> Benzylpenicilloic acid + H+ in the cytosol. Penicillin G Hydrolase, encoded by BF01_RS00275.
- 2-Phenyl-1,3-propanediol monocarbamate + NAD+ <-> 3-Carbamoyl-2-phenylpropionaldehyde + H+ + NADH in the cytosol. 2-phenyl-1,3-propanediol monocarbamate:NAD+ oxidoreductase, encoded by BF01_RS24825 or BF01_RS15935 or BF01_RS14400 or BF01_RS03310 or BF01_RS22305.
- NAD+ + trans-3-Chloro-2-propene-1-ol <-> H+ + NADH + trans-3-Chloroallyl aldehyde in the cytosol. trans-3-Chloro-2-propene-1-ol:NAD+ oxidoreductase, encoded by BF01_RS24825 or BF01_RS15935 or BF01_RS14400 or BF01_RS22305 or BF01_RS03310.
- 6-Thioinosine 5-monophosphate + H2O + NAD+ <-> 6-Thioxanthine 5-monophosphate + H+ + NADH in the cytosol. 6-thioinosine 5-monophosphate:NAD+ oxidoreductase, encoded by WP_001299507.1.
- ATP + Viomycin <-> ADP + H+ + O-Phosphoviomycin in the cytosol. ATP:viomycin O-phosphotransferase, encoded by BF01_RS17795 or BF01_RS00905 or WP_000002907.1 or WP_000024297.1.

Genes: WP_001283490.1, BF01_RS09150, BF01_RS03310, BF01_RS22305, BF01_RS24825, BF01_RS15935, BF01_RS14400, WP_000799956.1, BF01_RS04240, BF01_RS08185, WP_001094279.1, BF01_RS10240, BF01_RS10245, WP_001303591.1, WP_072141217.1, WP_000281680.1, BF01_RS02090, BF01_RS05930, BF01_RS00275, BF01_RS21285, BF01_RS21350, WP_001173673.1, WP_000808390.1, BF01_RS07190, BF01_RS09420, WP_000334221.1, BF01_RS08565, WP_000529576.1, WP_010904532.1, BF01_RS12505, BF01_RS22170, WP_001013510.1, WP_000419031.1, BF01_RS22155, BF01_RS10155, WP_000224573.1, WP_001299507.1, BF01_RS17795, BF01_RS00905, WP_000002907.1, WP_000024297.1

Subsystem: Xenobiotics metabolism